Metabolic pathways - Paucilactobacillus nenjiangensis (part 4 of 4)
KEGG pathway lnn01100
Organism: Paucilactobacillus nenjiangensis (Prokaryotes > Bacteria > Bacilli > Paucilactobacillus)
Projected from a reference pathway through KEGG orthologs, so not all of it need apply to this organism.

[Further reactions]
- Menaquinone <=> Menaquinol. Menaquinone + H+ + NADH <=> Menaquinol + NAD+ (R02964, EC 1.6.5.2). Catalysed by NAD(P)H dehydrogenase (quinone): F0161_01065.
- Links Ubiquinol and Ubiquinone. 2 Ubiquinol + Oxygen + 4 H+ <=> 2 Ubiquinone + 2 H2O + 4 H+ (R11325, EC 7.1.1.7). Catalysed by cytochrome bd ubiquinol oxidase subunit I: F0161_00430; cytochrome bd ubiquinol oxidase subunit II: cydB (F0161_00435).
- meso-2,6-Diaminoheptanedioate <=> UDP-N-acetylmuramoyl-L-alanyl-gamma-D-glutamyl-meso-2,6-diaminopimelate. ATP + UDP-N-acetylmuramoyl-L-alanyl-D-glutamate + meso-2,6-Diaminoheptanedioate <=> ADP + Orthophosphate + UDP-N-acetylmuramoyl-L-alanyl-gamma-D-glutamyl-meso-2,6-diaminopimelate (R02788, EC 6.3.2.13). Catalysed by UDP-N-acetylmuramoyl-L-alanyl-D-glutamate--2,6-diaminopimelate ligase: murE (F0161_11015), F0161_11020.
- UDP-N-acetylmuramoyl-L-alanyl-gamma-D-glutamyl-meso-2,6-diaminopimelate <=> UDP-N-acetylmuramoyl-L-alanyl-D-glutamyl-6-carboxy-L-lysyl-D-alanyl-D-alanine. ATP + UDP-N-acetylmuramoyl-L-alanyl-gamma-D-glutamyl-meso-2,6-diaminopimelate + D-Alanyl-D-alanine <=> ADP + Orthophosphate + UDP-N-acetylmuramoyl-L-alanyl-D-glutamyl-6-carboxy-L-lysyl-D-alanyl-D-alanine (R04617, EC 6.3.2.10). Catalysed by UDP-N-acetylmuramoyl-tripeptide--D-alanyl-D-alanine ligase: F0161_09730.
- UDP-N-acetylmuramoyl-L-alanyl-D-glutamyl-6-carboxy-L-lysyl-D-alanyl-D-alanine <=> Undecaprenyl-diphospho-N-acetylmuramoyl-L-alanyl-D-glutamyl-meso-2,6-diaminopimeloyl-D-alanyl-D-alanine. UDP-N-acetylmuramoyl-L-alanyl-D-glutamyl-6-carboxy-L-lysyl-D-alanyl-D-alanine + di-trans,poly-cis-Undecaprenyl phosphate <=> UMP + Undecaprenyl-diphospho-N-acetylmuramoyl-L-alanyl-D-glutamyl-meso-2,6-diaminopimeloyl-D-alanyl-D-alanine (R05630, EC 2.7.8.13). Catalysed by phospho-N-acetylmuramoyl-pentapeptide-transferase: F0161_07740.
- Undecaprenyl-diphospho-N-acetylmuramoyl-L-alanyl-D-glutamyl-meso-2,6-diaminopimeloyl-D-alanyl-D-alanine <=> Undecaprenyl-diphospho-N-acetylmuramoyl-(N-acetylglucosamine)-L-alanyl-D-glutamyl-meso-2,6-diaminopimeloyl-D-alanyl-D-alanine. Undecaprenyl-diphospho-N-acetylmuramoyl-L-alanyl-D-glutamyl-meso-2,6-diaminopimeloyl-D-alanyl-D-alanine + UDP-N-acetyl-alpha-D-glucosamine <=> Undecaprenyl-diphospho-N-acetylmuramoyl-(N-acetylglucosamine)-L-alanyl-D-glutamyl-meso-2,6-diaminopimeloyl-D-alanyl-D-alanine + UDP (R05032, EC 2.4.1.227). Catalysed by UDP-N-acetylglucosamine--N-acetylmuramyl-(pentapeptide) pyrophosphoryl-undecaprenol N-acetylglucosamine transferase: murG (F0161_07730).
- Sucrose <=> D-Glucose + D-Fructose. Sucrose + H2O <=> D-Fructose + D-Glucose (R00801, EC 3.2.1.10, 3.2.1.20, 3.2.1.26). Catalysed by oligo-1,6-glucosidase: F0161_10785; alpha-glucosidase: F0161_11295; beta-fructofuranosidase: F0161_10795.
- 3-Dehydro-L-gulonate <=> 3-Dehydro-L-gulonate 6-phosphate. 3-Dehydro-L-gulonate + ATP <=> 3-Dehydro-L-gulonate 6-phosphate + ADP (R07127, EC 2.7.1.53). Catalysed by L-xylulokinase: F0161_00675.
- L-Xylulose <=> L-Xylulose 5-phosphate. ATP + L-Xylulose <=> ADP + L-Xylulose 5-phosphate (R01901, EC 2.7.1.53). Catalysed by L-xylulokinase: F0161_00675.
- L-Arabinose <=> L-Ribulose (R01761, EC 5.3.1.4). Catalysed by L-arabinose isomerase: araA (F0161_02035).
- (Indol-3-yl)acetamide <=> Indole-3-acetate. (Indol-3-yl)acetamide + H2O <=> Indole-3-acetate + Ammonia (R03096, EC 3.5.1.4). Catalysed by amidase: F0161_02060.
- Nicotinate D-ribonucleotide <=> Nicotinate. Nicotinate D-ribonucleotide + Diphosphate + ADP + Orthophosphate <=> Nicotinate + 5-Phospho-alpha-D-ribose 1-diphosphate + ATP + H2O + H+ (R01724, EC 6.3.4.21). Catalysed by nicotinate phosphoribosyltransferase: F0161_09455.
- Nicotinate D-ribonucleoside <=> Nicotinate. Nicotinate D-ribonucleoside + Orthophosphate <=> Nicotinate + alpha-D-Ribose 1-phosphate + H+ (R02295, EC 2.4.2.1). Catalysed by purine-nucleoside phosphorylase: deoD.
- NAD+ <=> NADP+. ATP + NAD+ <=> ADP + NADP+ (R00104, EC 2.7.1.23). Catalysed by NAD+ kinase: F0161_07820.
- NAD+ <=> Nicotinamide. NAD+ + Histone N6-acetyl-L-lysine + H2O <=> Nicotinamide + Histone-L-lysine + O-Acetyl-ADP-ribose + H+ (R10633, EC 2.3.1.286). Catalysed by NAD-dependent protein deacetylase/lipoamidase: F0161_09890.
- NAD+ <=> Nicotinamide. NAD+ + Protein N6-acetyl-L-lysine + H2O <=> Nicotinamide + Protein lysine + O-Acetyl-ADP-ribose + H+ (R10634, EC 2.3.1.286). Catalysed by NAD-dependent protein deacetylase/lipoamidase: F0161_09890.
- NAD+ <=> NADP+. NADPH + NAD+ + H+ <=> NADP+ + NADH + H+ (R13176, EC 7.1.1.1). Catalysed by proton-translocating NAD(P)+ transhydrogenase subunit alpha: F0161_00940; proton-translocating NAD(P)+ transhydrogenase subunit beta: F0161_00945.
- dGDP <=> dGTP. dGTP + Pyruvate <=> dGDP + Phosphoenolpyruvate (R01858, EC 2.7.1.40). Catalysed by pyruvate kinase: pyk.
- dGDP <=> dGMP. ATP + dGMP <=> ADP + dGDP (R02090, EC 2.7.4.8). Catalysed by guanylate kinase: F0161_02830, F0161_05460.
- dCDP <=> dCMP. ATP + dCMP <=> ADP + dCDP (R01665, EC 2.7.4.25). Catalysed by CMP/dCMP kinase: F0161_05985.
- L-Alanine <=> D-Alanine (R00401, EC 5.1.1.1). Catalysed by alanine racemase: F0161_09715.
- 4-Guanidinobutanamide <=> 4-Guanidinobutanoate. 4-Guanidinobutanamide + H2O <=> 4-Guanidinobutanoate + Ammonia (R03180, EC 3.5.1.4). Catalysed by amidase: F0161_02060.
- Indole <=> L-Tryptophan. L-Serine + Indole <=> L-Tryptophan + H2O (R00674, EC 4.2.1.20). Catalysed by tryptophan synthase alpha chain: F0161_01615; tryptophan synthase beta chain: trpB.
- Pyridoxamine phosphate <=> Pyridoxamine. ATP + Pyridoxamine <=> ADP + Pyridoxamine phosphate (R02493, EC 2.7.1.35). Catalysed by pyridoxine kinase: F0161_01200.
- D-Gluconic acid <=> 6-Phospho-D-gluconate. ATP + D-Gluconic acid <=> ADP + 6-Phospho-D-gluconate (R01737, EC 2.7.1.12). Catalysed by gluconokinase: gntK (F0161_03910).
- 2-Dehydro-3-deoxy-D-gluconate <=> (4S)-4,6-Dihydroxy-2,5-dioxohexanoate. 2-Dehydro-3-deoxy-D-gluconate + NAD+ <=> (4S)-4,6-Dihydroxy-2,5-dioxohexanoate + NADH + H+ (R01542, EC 1.1.1.127). Catalysed by 2-dehydro-3-deoxy-D-gluconate 5-dehydrogenase: F0161_03715.
- O-Phospho-L-serine <=> L-Cysteine. O-Phospho-L-serine + Hydrogen sulfide <=> L-Cysteine + Orthophosphate (R07274, EC 2.5.1.47). Catalysed by cysteine synthase: F0161_09845.
- Thiamine <=> 5-(2-Hydroxyethyl)-4-methylthiazole + 4-Amino-5-hydroxymethyl-2-methylpyrimidine. Thiamine + H2O <=> 4-Amino-5-hydroxymethyl-2-methylpyrimidine + 5-(2-Hydroxyethyl)-4-methylthiazole + H+ (R02133, EC 3.5.99.2). Catalysed by thiaminase (transcriptional activator TenA): tenA (F0161_10335).
- 4-Amino-5-aminomethyl-2-methylpyrimidine <=> 4-Amino-5-hydroxymethyl-2-methylpyrimidine. 4-Amino-5-aminomethyl-2-methylpyrimidine + H2O <=> 4-Amino-5-hydroxymethyl-2-methylpyrimidine + Ammonia (R09993, EC 3.5.99.2). Catalysed by thiaminase (transcriptional activator TenA): tenA.
- Thymine <=> Thymidine. Thymidine + Orthophosphate <=> Thymine + 2-Deoxy-D-ribose 1-phosphate (R01570, EC 2.4.2.2). Catalysed by pyrimidine-nucleoside phosphorylase: F0161_10000.
- Thymidine <=> dTMP. ATP + Thymidine <=> ADP + dTMP (R01567, EC 2.7.1.21). Catalysed by thymidine kinase: F0161_08560.
- Biotin <=> Biotinyl-5'-AMP. ATP + Biotin <=> Diphosphate + Biotinyl-5'-AMP (R01074, EC 6.3.4.15). Catalysed by BirA family transcriptional regulator, biotin operon repressor / biotin---[acetyl-CoA-carboxylase] ligase: F0161_02750, F0161_11180.
- Biotinyl-5'-AMP <=> Holo-[carboxylase]. Biotinyl-5'-AMP + Apo-[carboxylase] <=> AMP + Holo-[carboxylase] (R05145, EC 6.3.4.15). Catalysed by BirA family transcriptional regulator, biotin operon repressor / biotin---[acetyl-CoA-carboxylase] ligase: F0161_02750, F0161_11180.
- HCO3- <=> CO2. HCO3- + H+ <=> CO2 + H2O (R10092, EC 4.2.1.1). Catalysed by carbonic anhydrase: F0161_02480.
- Maltose <=> D-Glucose. Maltose + H2O <=> 2 D-Glucose (R00028, EC 3.2.1.20). Catalysed by alpha-glucosidase: F0161_11295.
- Maltose <=> D-Glucose. Maltose + Orthophosphate <=> D-Glucose + beta-D-Glucose 1-phosphate (R01555, EC 2.4.1.8). Catalysed by maltose phosphorylase: F0161_05820.
- Tetrahydrobiopterin <=> 7,8-Dihydrobiopterin. Tetrahydrobiopterin + NADP+ <=> 7,8-Dihydrobiopterin + NADPH + H+ (R11765, EC 1.5.1.3). Catalysed by dihydrofolate reductase: F0161_05935.
- Reduced FMN <=> FMN. Reduced FMN + NADP+ <=> FMN + NADPH + H+ (R05706, EC 1.5.1.38). Catalysed by FMN reductase (NADPH): F0161_03785.
- 5-Oxoproline <=> L-Glutamate. ATP + 5-Oxoproline + 2 H2O <=> ADP + Orthophosphate + L-Glutamate (R00251, EC 3.5.2.9). Catalysed by 5-oxoprolinase (ATP-hydrolysing) subunit A: F0161_04500.
- Propanoate <=> Propanoyl phosphate. ATP + Propanoate <=> ADP + Propanoyl phosphate (R01353, EC 2.7.2.1). Catalysed by acetate kinase: F0161_08050.
- myo-Inositol 4-phosphate <=> myo-Inositol. myo-Inositol 4-phosphate + H2O <=> myo-Inositol + Orthophosphate (R01186, EC 3.1.3.25). Catalysed by myo-inositol-1(or 4)-monophosphatase: F0161_07505.
- Glycerone <=> Glycerol. Glycerol + NAD+ <=> Glycerone + NADH + H+ (R01034, EC 1.1.1.6). Catalysed by glycerol dehydrogenase: F0161_00750.
- 3,4-Dihydroxymandelaldehyde <=> 3,4-Dihydroxyphenylethyleneglycol. 3,4-Dihydroxyphenylethyleneglycol + NAD+ <=> 3,4-Dihydroxymandelaldehyde + NADH + H+ (R04880, EC 1.1.1.1). Catalysed by acetaldehyde dehydrogenase / alcohol dehydrogenase: adhE; alcohol dehydrogenase, propanol-preferring: adhP.
- Creatinine <=> N-Methylhydantoin. Creatinine + H2O <=> N-Methylhydantoin + Ammonia (R02922, EC 3.5.4.21). Catalysed by cytosine/creatinine deaminase: codA.
- 3'-Phosphoadenylyl sulfate <=> Adenylyl sulfate. 3'-Phosphoadenylyl sulfate + H2O <=> Adenylyl sulfate + Orthophosphate (R00508, EC 3.1.3.7). Catalysed by bifunctional oligoribonuclease and PAP phosphatase NrnA: F0161_08215.
- D-Galactose <=> D-Tagatose (R13545, EC 5.3.1.4). Catalysed by L-arabinose isomerase: araA.
- UDP-L-arabinose <=> UDP-L-arabinofuranose (R09009, EC 5.4.99.9). Catalysed by UDP-galactopyranose mutase: glf.
- Lactose <=> alpha-D-Glucose + D-Galactose. Lactose + H2O <=> alpha-D-Glucose + D-Galactose (R01678, EC 3.2.1.23). Catalysed by beta-galactosidase: F0161_03770, F0161_03775.
- Raffinose <=> Sucrose. Raffinose + H2O <=> D-Galactose + Sucrose (R01103, EC 3.2.1.22). Catalysed by alpha-galactosidase: F0161_10805.
- Raffinose <=> Melibiose. Raffinose + H2O <=> Melibiose + D-Fructose (R02410, EC 3.2.1.26). Catalysed by beta-fructofuranosidase: F0161_10795.
- Melibiose <=> D-Glucose. Melibiose + H2O <=> D-Galactose + D-Glucose (R01101, EC 3.2.1.22). Catalysed by alpha-galactosidase: F0161_10805.
- Stachyose <=> D-Gal alpha 1->6D-Gal alpha 1->6D-Glucose. Stachyose + H2O <=> D-Gal alpha 1->6D-Gal alpha 1->6D-Glucose + D-Fructose (R03635, EC 3.2.1.26). Catalysed by beta-fructofuranosidase: F0161_10795.
- D-Gal alpha 1->6D-Gal alpha 1->6D-Glucose <=> D-Galactose. D-Gal alpha 1->6D-Gal alpha 1->6D-Glucose + H2O <=> D-Galactose + Melibiose (R05549, EC 3.2.1.22). Catalysed by alpha-galactosidase: F0161_10805.
- Raffinose <=> Stachyose. Stachyose + H2O <=> Raffinose + D-Galactose (R03634, EC 3.2.1.22). Catalysed by alpha-galactosidase: F0161_10805.
- sn-Glycerol 3-phosphate <=> Glycerone phosphate. sn-Glycerol 3-phosphate + NAD+ <=> Glycerone phosphate + NADH + H+ (R00842, EC 1.1.1.94). Catalysed by glycerol-3-phosphate dehydrogenase (NAD(P)+): F0161_09070.
- sn-Glycerol 3-phosphate <=> Glycerone phosphate. sn-Glycerol 3-phosphate + NADP+ <=> Glycerone phosphate + NADPH + H+ (R00844, EC 1.1.1.94). Catalysed by glycerol-3-phosphate dehydrogenase (NAD(P)+): F0161_09070.
- sn-Glycerol 3-phosphate <=> Glycerol. ATP + Glycerol <=> ADP + sn-Glycerol 3-phosphate (R00847, EC 2.7.1.30). Catalysed by glycerol kinase: glpK (F0161_01805), glpK (F0161_05620).
- sn-Glycerol 3-phosphate <=> 1-Acyl-sn-glycerol 3-phosphate. Acyl phosphate + sn-Glycerol 3-phosphate <=> 1-Acyl-sn-glycerol 3-phosphate + Orthophosphate (R12241, EC 2.3.1.275). Catalysed by acyl phosphate:glycerol-3-phosphate acyltransferase: F0161_05875.
- 1,2-Diacyl-sn-glycerol <=> Phosphatidate. ATP + 1,2-Diacyl-sn-glycerol <=> ADP + Phosphatidate (R02240, EC 2.7.1.107). Catalysed by diacylglycerol kinase (ATP): F0161_03850.
- Diglucosyldiacylglycerol <=> Glycerophosphoglycoglycerolipid. Phosphatidylglycerol + Diglucosyldiacylglycerol <=> 1,2-Diacyl-sn-glycerol + Glycerophosphoglycoglycerolipid (R05081, EC 2.7.8.20). Catalysed by lipoteichoic acid synthase: F0161_02410, F0161_02945.
- 1,2-Diacyl-sn-glycerol <=> 1,2-Diacyl-3-alpha-D-glucosyl-sn-glycerol. UDP-glucose + 1,2-Diacyl-sn-glycerol <=> UDP + 1,2-Diacyl-3-alpha-D-glucosyl-sn-glycerol (R10850, EC 2.4.1.337). Catalysed by 1,2-diacylglycerol 3-alpha-glucosyltransferase: F0161_04285.
- alpha-Kojibiosyldiacylglycerol <=> Glycerophosphoglycoglycerolipid. Phosphatidylglycerol + alpha-Kojibiosyldiacylglycerol <=> 1,2-Diacyl-sn-glycerol + Glycerophosphoglycoglycerolipid (R10849, EC 2.7.8.20). Catalysed by lipoteichoic acid synthase: F0161_02410, F0161_02945.
- N-Acetyl-D-glucosamine 6-phosphate <=> D-Glucosamine 6-phosphate. N-Acetyl-D-glucosamine 6-phosphate + H2O <=> D-Glucosamine 6-phosphate + Acetate (R02059, EC 3.5.1.25). Catalysed by N-acetylglucosamine-6-phosphate deacetylase: nagA (F0161_09475).
- Lactosylceramide <=> Globotriaosylceramide. H2O + Globotriaosylceramide <=> D-Galactose + Lactosylceramide (R05961, EC 3.2.1.22). Catalysed by alpha-galactosidase: F0161_10805.
- CDP-diacylglycerol <=> Phosphatidylglycerophosphate. CDP-diacylglycerol + sn-Glycerol 3-phosphate <=> CMP + Phosphatidylglycerophosphate (R01801, EC 2.7.8.5). Catalysed by CDP-diacylglycerol---glycerol-3-phosphate 3-phosphatidyltransferase: pgsA (F0161_08280).
- Cardiolipin <=> Phosphatidylglycerol. 2 Phosphatidylglycerol <=> Cardiolipin + Glycerol (R07390, EC 2.7.8.-). Catalysed by cardiolipin synthase A/B: cls (F0161_08305), cls (F0161_10710).
- D-Glucose 6-phosphate <=> D-Glucose. ATP + D-Glucose <=> ADP + D-Glucose 6-phosphate (R00299, EC 2.7.1.2). Catalysed by glucokinase: F0161_05285.
- D-Glucose 6-phosphate <=> D-Fructose 6-phosphate (R00771, EC 5.3.1.9). Catalysed by glucose-6-phosphate isomerase: F0161_08695.
- Lactosylceramide <=> Glucosylceramide. Lactosylceramide + H2O <=> Glucosylceramide + D-Galactose (R03355, EC 3.2.1.23). Catalysed by beta-galactosidase: F0161_03770, F0161_03775.
- Cys-Gly <=> Glycine + L-Cysteine. Cys-Gly + H2O <=> L-Cysteine + Glycine (R00899, EC 3.4.11.2). Catalysed by aminopeptidase N: F0161_06940.
- R-S-Cysteinylglycine <=> S-Substituted L-cysteine. R-S-Cysteinylglycine + H2O <=> S-Substituted L-cysteine + Glycine (R04951, EC 3.4.11.2). Catalysed by aminopeptidase N: F0161_06940.
- Glutathione disulfide <=> Glutathione. 2 Glutathione + NADP+ <=> Glutathione disulfide + NADPH + H+ (R00115, EC 1.8.1.7). Catalysed by glutathione reductase (NADPH): F0161_01345, F0161_11200.
- Glutathione disulfide <=> Glutathione. Hydrogen peroxide + 2 Glutathione <=> Glutathione disulfide + 2 H2O (R00274, EC 1.11.1.9). Catalysed by glutathione peroxidase: F0161_03140.
- Peptide <=> L-Proline. Peptide + H2O <=> L-Proline + Peptide (R00135, EC 3.4.11.5). Catalysed by proline iminopeptidase: F0161_02745.
- 4-Hydroxy-2-oxoglutarate <=> Glyoxylate. 4-Hydroxy-2-oxoglutarate <=> Pyruvate + Glyoxylate (R00470, EC 4.1.3.42). Catalysed by 2-dehydro-3-deoxyphosphogluconate aldolase / (4S)-4-hydroxy-2-oxoglutarate aldolase: eda.
- L-Asparagine <=> L-Aspartate. L-Asparagine + H2O <=> L-Aspartate + Ammonia (R00485, EC 3.5.1.1). Catalysed by L-asparaginase: F0161_08690.
- L-Asparagine <=> L-Aspartate. ATP + L-Aspartate + L-Glutamine + H2O <=> AMP + Diphosphate + L-Asparagine + L-Glutamate (R00578, EC 6.3.5.4). Catalysed by asparagine synthase (glutamine-hydrolysing): asnB (F0161_11010).
- ITP <=> IMP. ITP + H2O <=> IMP + Diphosphate (R00720, EC 3.6.1.66). Catalysed by XTP/dITP diphosphohydrolase: F0161_04780, F0161_08145.
- ITP <=> IDP. ATP + IDP <=> ADP + ITP (R00722, EC 2.7.4.6). Catalysed by nucleoside-diphosphate kinase: F0161_10035.
- Ethanol <=> Acetaldehyde. Ethanol + NAD+ <=> Acetaldehyde + NADH + H+ (R00754, EC 1.1.1.1). Catalysed by acetaldehyde dehydrogenase / alcohol dehydrogenase: adhE; alcohol dehydrogenase, propanol-preferring: adhP.
- P1,P4-Bis(5'-uridyl) tetraphosphate <=> UTP. P1,P4-Bis(5'-uridyl) tetraphosphate + H2O <=> UTP + UMP (R00969, EC 3.6.1.17). Catalysed by bis(5'-nucleosidyl)-tetraphosphatase: F0161_02825.
- D-Ribose <=> D-Ribose 5-phosphate. ATP + D-Ribose <=> ADP + D-Ribose 5-phosphate (R01051, EC 2.7.1.15). Catalysed by ribokinase: rbsK (F0161_01240), rbsK (F0161_03040), rbsK (F0161_04275).
- ADP-ribose <=> D-Ribose 5-phosphate. ADP-ribose + H2O <=> AMP + D-Ribose 5-phosphate (R01054, EC 3.6.1.13, 3.6.1.-). Catalysed by ADP-ribose diphosphatase: F0161_07655.
- Butanal <=> Butanoyl-CoA. Butanal + CoA + NAD+ <=> Butanoyl-CoA + NADH + H+ (R01172, EC 1.2.1.10). Catalysed by acetaldehyde dehydrogenase / alcohol dehydrogenase: adhE.
- P1,P4-Bis(5'-guanosyl) tetraphosphate <=> GTP. P1,P4-Bis(5'-guanosyl) tetraphosphate + H2O <=> GTP + GMP (R01232, EC 3.6.1.17). Catalysed by bis(5'-nucleosidyl)-tetraphosphatase: F0161_02825.
- O-Acetyl-L-homoserine <=> L-Homocysteine. O-Acetyl-L-homoserine + Hydrogen sulfide <=> L-Homocysteine + Acetate (R01287, EC 2.5.1.49). Catalysed by O-acetylhomoserine (thiol)-lyase: F0161_07840, F0161_10600.
- 2-Oxosuccinamate <=> Oxaloacetate. 2-Oxosuccinamate + H2O <=> Oxaloacetate + Ammonia (R00348, EC 3.5.1.3). Catalysed by omega-amidase: F0161_10525.
- Acyl-[acyl-carrier protein] <=> trans-2,3-Dehydroacyl-[acyl-carrier protein]. Acyl-[acyl-carrier protein] + NADP+ <=> trans-2,3-Dehydroacyl-[acyl-carrier protein] + NADPH + H+ (R01404, EC 1.3.1.10). Catalysed by enoyl-[acyl-carrier protein] reductase I: fabI.
- 5-Methylcytosine <=> Thymine. 5-Methylcytosine + H2O <=> Thymine + Ammonia (R01411, EC 3.5.4.1). Catalysed by cytosine/creatinine deaminase: codA.
- 1,4-beta-D-Xylan <=> D-Xylose. D-Xylose + 1,4-beta-D-Xylan <=> 1,4-beta-D-Xylan + H2O (R01433, EC 3.2.1.37). Catalysed by xylan 1,4-beta-xylosidase: F0161_01210.
- D-Xylose <=> D-Xylulose (R01432, EC 5.3.1.5). Catalysed by xylose isomerase: xylA.
- O-Acetyl-L-homoserine <=> L-Homoserine. Acetyl-CoA + L-Homoserine <=> CoA + O-Acetyl-L-homoserine (R01776, EC 2.3.1.31). Catalysed by homoserine O-succinyltransferase/O-acetyltransferase: F0161_07845.
- O-Acetyl-L-homoserine <=> L-Homocysteine. O-Acetyl-L-homoserine + Thiosulfate + Thioredoxin + H+ <=> L-Homocysteine + Sulfite + Thioredoxin disulfide + Acetate (R02026). Catalysed by O-acetylhomoserine (thiol)-lyase: F0161_07840, F0161_10600.
- (S)-Lactaldehyde <=> Methylglyoxal. (S)-Lactaldehyde + NAD+ <=> Methylglyoxal + NADH + H+ (R10715, EC 1.1.1.6). Catalysed by glycerol dehydrogenase: F0161_00750.
- Nicotinamide-beta-riboside <=> Nicotinamide. Nicotinamide-beta-riboside + Orthophosphate <=> Nicotinamide + alpha-D-Ribose 1-phosphate (R02294, EC 2.4.2.1). Catalysed by purine-nucleoside phosphorylase: deoD.
- Nicotinamide D-ribonucleotide <=> NAD+. ATP + Nicotinamide D-ribonucleotide <=> Diphosphate + NAD+ (R00137, EC 2.7.7.18). Catalysed by nicotinate-nucleotide adenylyltransferase: F0161_05105.
- Propane-1-ol <=> Propanal. Propane-1-ol + NAD+ <=> Propanal + NADH + H+ (R02377, EC 1.1.1.202). Catalysed by 1,3-propanediol dehydrogenase: F0161_01695.
- Deoxyuridine <=> dUMP. ATP + Deoxyuridine <=> ADP + dUMP (R02099, EC 2.7.1.21). Catalysed by thymidine kinase: F0161_08560.
- Deoxyuridine <=> Uracil. Deoxyuridine + Orthophosphate <=> Uracil + 2-Deoxy-D-ribose 1-phosphate (R02484, EC 2.4.2.2, 2.4.2.1). Catalysed by pyrimidine-nucleoside phosphorylase: F0161_10000; purine-nucleoside phosphorylase: deoD.
- (R)-S-Lactoylglutathione <=> Methylglyoxal. (R)-S-Lactoylglutathione <=> Glutathione + Methylglyoxal (R02530, EC 4.4.1.5). Catalysed by lactoylglutathione lyase: F0161_01430, F0161_10730.
- Mannitol <=> D-Mannitol 1-phosphate. Protein N(pi)-phospho-L-histidine + Mannitol <=> Protein histidine + D-Mannitol 1-phosphate (R02704, EC 2.7.1.197). Catalysed by mannitol PTS system EIIA component: F0161_00700.
- beta-D-Fructose 6-phosphate <=> alpha-D-Glucose 6-phosphate. alpha-D-Glucose 6-phosphate <=> beta-D-Fructose 6-phosphate (R02740, EC 5.3.1.9). Catalysed by glucose-6-phosphate isomerase: F0161_08695.
- 2-Deoxy-D-ribose 1-phosphate <=> 2-Deoxy-D-ribose 5-phosphate (R02749, EC 5.4.2.7). Catalysed by phosphopentomutase: F0161_10015.
- 2-Deoxy-D-ribose 5-phosphate <=> D-Glyceraldehyde 3-phosphate. 2-Deoxy-D-ribose 5-phosphate <=> D-Glyceraldehyde 3-phosphate + Acetaldehyde (R01066, EC 4.1.2.4). Catalysed by deoxyribose-phosphate aldolase: deoC (F0161_10020).
- 2-Deoxy-D-ribose 5-phosphate <=> Deoxyribose. 2-Deoxy-D-ribose 5-phosphate + ADP <=> Deoxyribose + ATP (R02750, EC 2.7.1.15, 2.7.1.229). Catalysed by ribokinase: rbsK.
- 3-Oxoacyl-[acyl-carrier protein] <=> (3R)-3-Hydroxyacyl-[acyl-carrier protein]. (3R)-3-Hydroxyacyl-[acyl-carrier protein] + NADP+ <=> 3-Oxoacyl-[acyl-carrier protein] + NADPH + H+ (R02767, EC 1.1.1.100). Catalysed by 3-oxoacyl-[acyl-carrier protein] reductase: F0161_07305, F0161_11140.
- (3R)-3-Hydroxyacyl-[acyl-carrier protein] <=> trans-2,3-Dehydroacyl-[acyl-carrier protein]. (3R)-3-Hydroxyacyl-[acyl-carrier protein] <=> trans-2,3-Dehydroacyl-[acyl-carrier protein] + H2O (R10208, EC 4.2.1.59). Catalysed by 3-hydroxyacyl-[acyl-carrier-protein] dehydratase: fabZ, F0161_11155.
- UDP-N-acetylmuramoyl-L-alanine <=> UDP-N-acetylmuramoyl-L-alanyl-D-glutamate. ATP + UDP-N-acetylmuramoyl-L-alanine + D-Glutamate <=> ADP + Orthophosphate + UDP-N-acetylmuramoyl-L-alanyl-D-glutamate (R02783, EC 6.3.2.9). Catalysed by UDP-N-acetylmuramoylalanine--D-glutamate ligase: F0161_07735.
- UDP-N-acetylmuramoyl-L-alanyl-gamma-D-glutamyl-L-lysine <=> UDPMurNAc(oyl-L-Ala-D-gamma-Glu-L-Lys-D-Ala-D-Ala). ATP + UDP-N-acetylmuramoyl-L-alanyl-gamma-D-glutamyl-L-lysine + D-Alanyl-D-alanine <=> ADP + Orthophosphate + UDPMurNAc(oyl-L-Ala-D-gamma-Glu-L-Lys-D-Ala-D-Ala) (R04573, EC 6.3.2.10). Catalysed by UDP-N-acetylmuramoyl-tripeptide--D-alanyl-D-alanine ligase: F0161_09730.
- UDPMurNAc(oyl-L-Ala-D-gamma-Glu-L-Lys-D-Ala-D-Ala) <=> MurAc(oyl-L-Ala-D-gamma-Glu-L-Lys-D-Ala-D-Ala)-diphospho-undecaprenol. UDPMurNAc(oyl-L-Ala-D-gamma-Glu-L-Lys-D-Ala-D-Ala) + di-trans,poly-cis-Undecaprenyl phosphate <=> UMP + MurAc(oyl-L-Ala-D-gamma-Glu-L-Lys-D-Ala-D-Ala)-diphospho-undecaprenol (R05629, EC 2.7.8.13). Catalysed by phospho-N-acetylmuramoyl-pentapeptide-transferase: F0161_07740.
- MurAc(oyl-L-Ala-D-gamma-Glu-L-Lys-D-Ala-D-Ala)-diphospho-undecaprenol <=> Undecaprenyl-diphospho-N-acetylmuramoyl-(N-acetylglucosamine)-L-alanyl-gamma-D-glutamyl-L-lysyl-D-alanyl-D-alanine. MurAc(oyl-L-Ala-D-gamma-Glu-L-Lys-D-Ala-D-Ala)-diphospho-undecaprenol + UDP-N-acetyl-alpha-D-glucosamine <=> Undecaprenyl-diphospho-N-acetylmuramoyl-(N-acetylglucosamine)-L-alanyl-gamma-D-glutamyl-L-lysyl-D-alanyl-D-alanine + UDP (R05662, EC 2.4.1.227). Catalysed by UDP-N-acetylglucosamine--N-acetylmuramyl-(pentapeptide) pyrophosphoryl-undecaprenol N-acetylglucosamine transferase: murG.
- Undecaprenyl-diphospho-N-acetylmuramoyl-(N-acetylglucosamine)-L-alanyl-gamma-D-glutamyl-L-lysyl-D-alanyl-D-alanine <=> Undecaprenyl-diphospho-N-acetylmuramoyl-(N-acetylglucosamine)-L-alanyl-D-isoglutaminyl-L-lysyl-D-alanyl-D-alanine. ATP + Undecaprenyl-diphospho-N-acetylmuramoyl-(N-acetylglucosamine)-L-alanyl-gamma-D-glutamyl-L-lysyl-D-alanyl-D-alanine + Ammonia <=> ADP + Orthophosphate + Undecaprenyl-diphospho-N-acetylmuramoyl-(N-acetylglucosamine)-L-alanyl-D-isoglutaminyl-L-lysyl-D-alanyl-D-alanine (R05030, EC 6.3.5.13). Catalysed by lipid II isoglutaminyl synthase (glutamine-hydrolysing): F0161_08575; lipid II isoglutaminyl synthase (glutamine-hydrolysing): F0161_08570.
- P1,P4-Bis(5'-xanthosyl) tetraphosphate <=> XTP. P1,P4-Bis(5'-xanthosyl) tetraphosphate + H2O <=> XTP + Xanthosine 5'-phosphate (R02805, EC 3.6.1.17). Catalysed by bis(5'-nucleosidyl)-tetraphosphatase: F0161_02825.
- XTP <=> Xanthosine 5'-phosphate. XTP + H2O <=> Xanthosine 5'-phosphate + Diphosphate (R02720, EC 3.6.1.66). Catalysed by XTP/dITP diphosphohydrolase: F0161_04780, F0161_08145.
- Pantetheine <=> Pantetheine 4'-phosphate. ATP + Pantetheine <=> ADP + Pantetheine 4'-phosphate (R02971, EC 2.7.1.33). Catalysed by type I pantothenate kinase: F0161_02950.
- 3-Mercaptolactate <=> Mercaptopyruvate. 3-Mercaptolactate + NAD+ <=> Mercaptopyruvate + NADH + H+ (R03104, EC 1.1.1.27). Catalysed by L-lactate dehydrogenase: F0161_08985, F0161_09700.
- UDP-N-acetylmuramoyl-L-alanine <=> UDP-N-acetylmuramate. ATP + UDP-N-acetylmuramate + L-Alanine <=> ADP + Orthophosphate + UDP-N-acetylmuramoyl-L-alanine (R03193, EC 6.3.2.8). Catalysed by UDP-N-acetylmuramate--alanine ligase: F0161_05035.
- Carbamate <=> Carbamoyl phosphate. ATP + Carbamate <=> ADP + Carbamoyl phosphate (R01395, EC 6.3.5.5). Catalysed by carbamoyl-phosphate synthase large subunit: F0161_05745, carB; carbamoyl-phosphate synthase small subunit: F0161_05740, F0161_09990, carA.
- L-Selenocysteine <=> L-Alanine + Hydrogen selenide. L-Selenocysteine + Reduced acceptor <=> Hydrogen selenide + L-Alanine + Acceptor (R03599, EC 4.4.1.16). Catalysed by cysteine desulfurase / selenocysteine lyase: F0161_02590.
- Phylloquinone <=> Phylloquinol. Phylloquinone + NADH + H+ <=> Phylloquinol + NAD+ (R03816, EC 1.6.5.2). Catalysed by NAD(P)H dehydrogenase (quinone): F0161_01065.
- Glutaminyl-tRNA <=> L-Glutamyl-tRNA(Gln). Glutaminyl-tRNA + L-Glutamate + Orthophosphate + ADP <=> L-Glutamyl-tRNA(Gln) + L-Glutamine + ATP + H2O (R03905, EC 6.3.5.7). Catalysed by aspartyl-tRNA(Asn)/glutamyl-tRNA(Gln) amidotransferase subunit A: gatA (F0161_03840); aspartyl-tRNA(Asn)/glutamyl-tRNA(Gln) amidotransferase subunit B: gatB (F0161_03845); aspartyl-tRNA(Asn)/glutamyl-tRNA(Gln) amidotransferase subunit C: gatC (F0161_03835).
- L-Glutamyl-tRNA(Gln) <=> L-Glutamate. ATP + L-Glutamate + tRNA(Gln) <=> AMP + Diphosphate + L-Glutamyl-tRNA(Gln) (R03651, EC 6.1.1.24). Catalysed by nondiscriminating glutamyl-tRNA synthetase: F0161_09355.
- alpha-D-Galactosyl-(1->4)-beta-D-galactosyl-(1->4)-beta-D-glucosyl-(1<->1)-ceramide <=> Lactosylceramide. alpha-D-Galactosyl-(1->4)-beta-D-galactosyl-(1->4)-beta-D-glucosyl-(1<->1)-ceramide + H2O <=> D-Galactose + Lactosylceramide (R03618, EC 3.2.1.22). Catalysed by alpha-galactosidase: F0161_10805.
- 4-Hydroxyphenylethanol <=> 4-Hydroxyphenylacetaldehyde. 4-Hydroxyphenylethanol + NAD+ <=> 4-Hydroxyphenylacetaldehyde + NADH + H+ (R04304, EC 1.1.1.90). Catalysed by aryl-alcohol dehydrogenase: F0161_04725.
- L-Selenocystathionine <=> Selenohomocysteine. L-Selenocystathionine + H2O <=> Selenohomocysteine + Ammonia + Pyruvate (R04941, EC 4.4.1.13). Catalysed by cysteine-S-conjugate beta-lyase: F0161_09840, F0161_10605.
- L-Selenomethionine <=> Selenomethionyl-tRNA(Met). ATP + L-Selenomethionine + tRNA(Met) <=> AMP + Diphosphate + Selenomethionyl-tRNA(Met) (R04773, EC 6.1.1.10). Catalysed by methionyl-tRNA synthetase: metG (F0161_09875).
- trans-3-Chloroallyl aldehyde <=> trans-3-Chloro-2-propene-1-ol. trans-3-Chloro-2-propene-1-ol + NAD+ <=> trans-3-Chloroallyl aldehyde + NADH + H+ (R05233, EC 1.1.1.1). Catalysed by acetaldehyde dehydrogenase / alcohol dehydrogenase: adhE; alcohol dehydrogenase, propanol-preferring: adhP.
- cis-3-Chloroallyl aldehyde <=> cis-3-Chloro-2-propene-1-ol. cis-3-Chloro-2-propene-1-ol + NAD+ <=> cis-3-Chloroallyl aldehyde + NADH + H+ (R05234, EC 1.1.1.1). Catalysed by acetaldehyde dehydrogenase / alcohol dehydrogenase: adhE; alcohol dehydrogenase, propanol-preferring: adhP.
- (R)-Lipoate <=> Lipoyl-AMP. ATP + (R)-Lipoate <=> Diphosphate + Lipoyl-AMP (R07770, EC 6.3.1.20). Catalysed by lipoate---protein ligase: F0161_02315.
- Propane-1,2-diol <=> Hydroxyacetone. Propane-1,2-diol + NAD+ <=> Hydroxyacetone + NADH + H+ (R10717, EC 1.1.1.6). Catalysed by glycerol dehydrogenase: F0161_00750.
- (S)-2-Aminobutanoate <=> 2-Oxobutanoate. (S)-2-Aminobutanoate + 2-Oxoglutarate <=> 2-Oxobutanoate + L-Glutamate (R10991, EC 2.6.1.42). Catalysed by branched-chain amino acid aminotransferase: F0161_08630.
- (S)-2-Aminobutanoate <=> gamma-L-Glutamyl-L-2-aminobutyrate. ATP + L-Glutamate + (S)-2-Aminobutanoate <=> ADP + Orthophosphate + gamma-L-Glutamyl-L-2-aminobutyrate (R10993, EC 6.3.2.2). Catalysed by glutamate---cysteine ligase: F0161_00985, F0161_02355, F0161_03890.
- (R)-Lipoate <=> Enzyme N6-(lipoyl)lysine. ATP + (R)-Lipoate + [Lipoyl-carrier protein]-L-lysine <=> Protein N6-(lipoyl)lysine + AMP + Diphosphate (R11143, EC 6.3.1.20). Catalysed by lipoate---protein ligase: F0161_02315.
- Isomaltose <=> D-Glucose. Isomaltose + H2O <=> alpha-D-Glucose + D-Glucose (R01718, EC 3.2.1.10). Catalysed by oligo-1,6-glucosidase: F0161_10785.
- Acyl-[acyl-carrier protein] <=> Acyl phosphate. Acyl-[acyl-carrier protein] + Orthophosphate <=> Acyl phosphate + Acyl-carrier protein (R12240, EC 2.3.1.274). Catalysed by phosphate acyltransferase: plsX (F0161_05540).
- (R)-Lipoate <=> Lipoylprotein. ATP + (R)-Lipoate + Glycine cleavage system H <=> Lipoylprotein + AMP + Diphosphate (R12433, EC 6.3.1.20). Catalysed by lipoate---protein ligase: F0161_02315.
- Dihydrolipoate <=> Dihydrolipoyl-AMP. ATP + Dihydrolipoate <=> Dihydrolipoyl-AMP + Diphosphate (R12434). Catalysed by lipoate---protein ligase: F0161_02315.
- D-Cysteate <=> Pyruvate. D-Cysteate + H2O <=> Pyruvate + HSO3- + Ammonia (R13759). Catalysed by L-cysteate sulfo-lyase: F0161_09555.
- Acyl-[acyl-carrier protein] + Malonyl-[acyl-carrier protein] <=> 3-Oxoacyl-[acyl-carrier protein] + CO2 + Acyl-carrier protein (R02768, EC 2.3.1.179). Catalysed by 3-oxoacyl-[acyl-carrier-protein] synthase II: fabF.

[Other genes on the map]
- atpB (F0161_08515): F0F1 ATP synthase subunit A [K02108]
- atpF (F0161_08505): F0F1 ATP synthase subunit B [K02109]
- atpE (F0161_08510): F0F1 ATP synthase subunit C [K02110]
- F0161_08495: F0F1 ATP synthase subunit alpha [K02111; EC 7.1.2.2, 7.2.2.1]
- atpD (F0161_08485): F0F1 ATP synthase subunit beta [K02112; EC 7.1.2.2, 7.2.2.1]
- F0161_08500: F0F1 ATP synthase subunit delta [K02113]
- F0161_08480: F0F1 ATP synthase subunit epsilon [K02114]
- F0161_08490: F0F1 ATP synthase subunit gamma [K02115]
- F0161_08820: glucosamine-6-phosphate deaminase [K02564; EC 3.5.99.6]
- F0161_04130: glycosyltransferase [K02840; EC 2.4.1.-]
- F0161_00460: NAD(P)/FAD-dependent oxidoreductase [K03885; EC 1.6.5.9]
- F0161_05670: PBP1A family penicillin-binding protein [K05366; EC 2.4.99.28, 3.4.16.4]
- F0161_10125: D-alanyl-D-alanine carboxypeptidase [K07258; EC 3.4.16.4]
- F0161_07745: penicillin-binding protein [K08724]
- F0161_10520: pyridoxal phosphate-dependent aminotransferase [K08969; EC 2.6.1.117]
- F0161_04955: PBP1A family penicillin-binding protein [K12555; EC 2.4.99.28, 3.4.16.4]
- F0161_03855: alpha-glucosidase [K15922; EC 3.2.1.199]
- F0161_05260: penicillin-binding protein 2 [K21465]

[Modules complete in this genome]
- Cysteine biosynthesis, serine => cysteine (M00021)
- Tryptophan biosynthesis, chorismate => tryptophan (M00023)
- Riboflavin biosynthesis, plants and bacteria, GTP => riboflavin/FMN/FAD (M00125)
- C10-C20 isoprenoid biosynthesis, bacteria (M00364)
- Histidine biosynthesis, PRPP => histidine (M00026)
- Ornithine biosynthesis, glutamate => ornithine (M00028)
- De novo purine biosynthesis, PRPP + glutamine => IMP (M00048)
- Adenine ribonucleotide biosynthesis, IMP => ADP,ATP (M00049)
- Guanine ribonucleotide biosynthesis, IMP => GDP,GTP (M00050)
- Pyrimidine ribonucleotide biosynthesis, UMP => UDP/UTP,CDP/CTP (M00052)
- Deoxyribonucleotide biosynthesis, ADP/GDP/CDP/UDP => dATP/dGTP/dCTP/dUTP (M00053)
- C1-unit interconversion, prokaryotes (M00140)
- Citrate cycle, first carbon oxidation, oxaloacetate => 2-oxoglutarate (M00010)
- Glycolysis, core module involving three-carbon compounds (M00002)
- Pentose phosphate pathway (Pentose phosphate cycle) (M00004)
- PRPP biosynthesis, ribose-5P => PRPP (M00005)
- Pentose phosphate pathway, oxidative phase, glucose-6P => ribulose-5P (M00006)
- Lysine biosynthesis, acetyl-DAP pathway, aspartate => lysine (M00525)
- Pentose phosphate pathway, non-oxidative phase, fructose-6P => ribose-5P (M00007)
- Proline biosynthesis, glutamate => proline (M00015)
- Threonine biosynthesis, aspartate => homoserine => threonine (M00018)
- Coenzyme A biosynthesis, pantothenate => CoA (M00120)
- UDP-Glc biosynthesis, Glc => UDP-Glc (M00549)
- Galactose degradation, Leloir pathway, galactose => alpha-D-glucose-1P (M00632)
- UDP-Gal biosynthesis, Gal => UDP-Gal (M00554)
- F-type ATPase, prokaryotes and chloroplasts (M00157)
- Phosphate acetyltransferase-acetate kinase pathway, acetyl-CoA => acetate (M00579)
- Leucine biosynthesis, 2-oxoisovalerate => 2-oxoisocaproate (M00432)
- Fatty acid biosynthesis, initiation (M00082)
- Fatty acid biosynthesis, elongation (M00083)
- Pyruvate oxidation, pyruvate => acetyl-CoA (M00307)
- Arginine biosynthesis, ornithine => arginine (M00844)
- Pyrimidine deoxyribonucleotide biosynthesis, UDP => dTTP (M00938)
- UDP-GlcNAc biosynthesis, prokaryotes, Fru-6P => UDP-GlcNAc (M00909)
- Thiamine salvage pathway, HMP/HET => TMP (M00899)
- UDP-MurNAc biosynthesis, Fru-6P => UDP-MurNAc (M00995)
- UDP-Galf biosynthesis, UDP-Glc => UDP-Galf (M01004)

[Related pathways]
- Glycolysis / Gluconeogenesis; Citrate cycle (TCA cycle); Pentose phosphate pathway; Pentose and glucuronate interconversions; Fructose and mannose metabolism; Galactose metabolism; Ascorbate and aldarate metabolism; Fatty acid biosynthesis; Ubiquinone and other terpenoid-quinone biosynthesis; Oxidative phosphorylation; Arginine biosynthesis; Purine metabolism; Pyrimidine metabolism; Alanine, aspartate and glutamate metabolism; Glycine, serine and threonine metabolism; Monobactam biosynthesis; Cysteine and methionine metabolism; Valine, leucine and isoleucine degradation; Valine, leucine and isoleucine biosynthesis; Lysine biosynthesis; Lysine degradation; Penicillin and cephalosporin biosynthesis; Arginine and proline metabolism; Carbapenem biosynthesis; Histidine metabolism; Tyrosine metabolism; Phenylalanine metabolism; Tryptophan metabolism; Phenylalanine, tyrosine and tryptophan biosynthesis; Novobiocin biosynthesis; Taurine and hypotaurine metabolism; Selenocompound metabolism; Cyanoamino acid metabolism; D-Amino acid metabolism; Glutathione metabolism; Starch and sucrose metabolism; Other glycan degradation; Amino sugar and nucleotide sugar metabolism; Streptomycin biosynthesis; Polyketide sugar unit biosynthesis; O-Antigen nucleotide sugar biosynthesis; Exopolysaccharide biosynthesis; Peptidoglycan biosynthesis; Teichoic acid biosynthesis; Glycerolipid metabolism; Inositol phosphate metabolism; Glycerophospholipid metabolism; Sphingolipid metabolism; Pyruvate metabolism; Xylene degradation; Chloroalkane and chloroalkene degradation; Naphthalene degradation; Aminobenzoate degradation; Glyoxylate and dicarboxylate metabolism; Propanoate metabolism; Styrene degradation; Butanoate metabolism; C5-Branched dibasic acid metabolism; One carbon pool by folate; Methane metabolism; Carbon fixation by Calvin cycle; Other carbon fixation pathways; Thiamine metabolism; Riboflavin metabolism; Vitamin B6 metabolism; Nicotinate and nicotinamide metabolism; Pantothenate and CoA biosynthesis; Biotin metabolism; Lipoic acid metabolism; Folate biosynthesis; Porphyrin metabolism; Terpenoid backbone biosynthesis; Nitrogen metabolism; Sulfur metabolism
